OptFlux repository model yeast_7.6: Reactions with no subsystem (part 5 of 11)
Organism: Saccharomyces cerevisiae S288C
1754 reactions and 333 genes.

- 1-acylglycerophosphocholine (16:0) + H2O => sn-glycero-3-phosphocholine + palmitate + H+ in the endoplasmic reticulum membrane. LPC phospholipase B (16:0), ER membrane, encoded by NTE1 [YML059C]. PMID 22345606.
- ATP + coenzyme A + palmitate <=> AMP + diphosphate + palmitoyl-CoA in the endoplasmic reticulum membrane. fatty-acid--CoA ligase (hexadecanoate), ER membrane, encoded by FAA4 [YMR246W] or FAA1 [YOR317W]. PMID 22345606.
- palmitoyl-CoA + oxygen + NADH + H+ => palmitoleoyl-CoA + 2 H2O + NAD in the endoplasmic reticulum membrane. palmitoyl-CoA desaturase (n-C16:0CoA -> n-C16:1CoA), ER membrane, encoded by OLE1 [YGL055W]. PMID 22345606.
- diglyceride (1-16:0, 2-18:1) + palmitoleoyl-CoA => coenzyme A + triglyceride (1-16:0, 2-18:1, 3-16:1) in the endoplasmic reticulum membrane. diacylglycerol acyltransferase (1-16:0, 2-18:1, 3-16:1), ER membrane, encoded by ARE1 [YCR048W] or ARE2 [YNR019W] or DGA1 [YOR245C]. PMID 22345606.
- diglyceride (1-18:0, 2-18:1) + palmitoleoyl-CoA => coenzyme A + triglyceride (1-18:0, 2-18:1, 3-16:1) in the endoplasmic reticulum membrane. diacylglycerol acyltransferase (1-18:0, 2-18:1, 3-16:1), ER membrane, encoded by ARE1 [YCR048W] or ARE2 [YNR019W] or DGA1 [YOR245C]. PMID 22345606.
- diglyceride (1-18:1, 2-18:1) + palmitoleoyl-CoA => coenzyme A + triglyceride (1-18:1, 2-18:1, 3-16:1) in the endoplasmic reticulum membrane. diacylglycerol acyltransferase (1-18:1, 2-18:1, 3-16:1), ER membrane, encoded by ARE1 [YCR048W] or ARE2 [YNR019W] or DGA1 [YOR245C]. PMID 22345606.
- palmitoyl-CoA + glycerol 3-phosphate => 1-acyl-sn-glycerol 3-phosphate (16:0) + coenzyme A in the endoplasmic reticulum membrane. glycerol-3-phosphate acyltransferase (16:0), ER membrane, encoded by SCT1 [YBL011W] or GPT2 [YKR067W]. PMID 22345606.
- 1-acyl-sn-glycerol 3-phosphate (16:0) + oleoyl-CoA => coenzyme A + phosphatidate (1-16:0, 2-18:1) in the endoplasmic reticulum membrane. 1-acyl-sn-glycerol-3-phosphate acyltransferase (1-16:0, 2-18:1), ER membrane, encoded by SLC1 [YDL052C] or ALE1 [YOR175C]. PMID 22345606.
- phosphatidate (1-16:0, 2-18:1) + H2O => phosphate + diglyceride (1-16:0, 2-18:1) in the endoplasmic reticulum membrane. PA phosphatase (1-16:0, 2-18:1), ER membrane, encoded by PAH1 [YMR165C]. PMID 22345606.
- diglyceride (1-16:0, 2-18:1) + palmitoyl-CoA => coenzyme A + triglyceride (1-16:0, 2-18:1, 3-16:0) in the endoplasmic reticulum membrane. diacylglycerol acyltransferase (1-16:0, 2-18:1, 3-16:0), ER membrane, encoded by ARE1 [YCR048W] or ARE2 [YNR019W] or DGA1 [YOR245C]. PMID 22345606.
- triglyceride (1-16:0, 2-18:1, 3-16:0) => 0.654321 triglyceride in the endoplasmic reticulum membrane. isa triglyceride for TAG (1-16:0, 2-18:1, 3-16:0), no gene assigned.
- diglyceride (1-16:0, 2-18:1) + stearoyl-CoA => coenzyme A + triglyceride (1-16:0, 2-18:1, 3-18:0) in the endoplasmic reticulum membrane. diacylglycerol acyltransferase (1-16:0, 2-18:1, 3-18:0), ER membrane, encoded by ARE1 [YCR048W] or ARE2 [YNR019W] or DGA1 [YOR245C]. PMID 22345606.
- triglyceride (1-16:0, 2-18:1, 3-18:0) => 0.679012 triglyceride in the endoplasmic reticulum membrane. isa triglyceride for TAG (1-16:0, 2-18:1, 3-18:0), no gene assigned.
- diglyceride (1-16:0, 2-18:1) + oleoyl-CoA => coenzyme A + triglyceride (1-16:0, 2-18:1, 3-18:1) in the endoplasmic reticulum membrane. diacylglycerol acyltransferase (1-16:0, 2-18:1, 3-18:1), ER membrane, encoded by ARE1 [YCR048W] or ARE2 [YNR019W] or DGA1 [YOR245C]. PMID 22345606.
- CTP + diglyceride (1-16:0, 2-18:1) => CDP + H+ + phosphatidate (1-16:0, 2-18:1) in the endoplasmic reticulum membrane. DAG kinase (1-16:0, 2-18:1), ER membrane, encoded by DGK1 [YOR311C]. PMID 22345606.
- phosphatidate (1-16:0, 2-18:1) + CTP + H+ <=> diphosphate + CDP-diacylglycerol (1-16:0, 2-18:1) in the endoplasmic reticulum membrane. CDP-diacylglycerol synthase (1-16:0, 2-18:1), ER membrane, encoded by CDS1 [YBR029C]. PMID 22345606.
- CDP-diacylglycerol (1-16:0, 2-18:1) + L-serine => CMP + H+ + phosphatidyl-L-serine (1-16:0, 2-18:1) in the endoplasmic reticulum membrane. PS synthase (1-16:0, 2-18:1), ER membrane, encoded by CHO1 [YER026C]. PMID 22345606.
- phosphatidyl-L-serine (1-16:0, 2-18:1) => 0.689655 phosphatidyl-L-serine in the endoplasmic reticulum membrane. isa phosphatidyl-L-serine for PS (1-16:0, 2-18:1), no gene assigned.
- CDP-diacylglycerol (1-16:0, 2-18:1) + myo-inositol => CMP + H+ + 1-phosphatidyl-1D-myo-inositol (1-16:0, 2-18:1) in the endoplasmic reticulum membrane. PI synthase (1-16:0, 2-18:1), ER membrane, encoded by PIS1 [YPR113W]. PMID 22345606.
- diglyceride (1-16:0, 2-18:1) + CDP-ethanolamine => CMP + H+ + phosphatidylethanolamine (1-16:0, 2-18:1) in the endoplasmic reticulum membrane. ethanolaminephosphotransferase (1-16:0, 2-18:1), ER membrane, encoded by EPT1 [YHR123W]. PMID 22345606.
- phosphatidylethanolamine (1-16:0, 2-18:1) + S-adenosyl-L-methionine => H+ + S-adenosyl-L-homocysteine + phosphatidyl-N-methylethanolamine (1-16:0, 2-18:1) in the endoplasmic reticulum membrane. PE methyltransferase (1-16:0, 2-18:1), ER membrane, encoded by CHO2 [YGR157W] or OPI3 [YJR073C]. PMID 22345606.
- phosphatidyl-N-methylethanolamine (1-16:0, 2-18:1) + S-adenosyl-L-methionine => H+ + S-adenosyl-L-homocysteine + phosphatidyl-N,N-dimethylethanolamine (1-16:0, 2-18:1) in the endoplasmic reticulum membrane. phosphatidyl-N-methylethanolamine methyltransferase (1-16:0, 2-18:1), ER membrane, encoded by OPI3 [YJR073C]. PMID 22345606.
- phosphatidyl-N,N-dimethylethanolamine (1-16:0, 2-18:1) + S-adenosyl-L-methionine => H+ + S-adenosyl-L-homocysteine + phosphatidylcholine (1-16:0, 2-18:1) in the endoplasmic reticulum membrane. phosphatidyl-N,N-dimethylethanolamine methyltransferase (1-16:0, 2-18:1), ER membrane, encoded by OPI3 [YJR073C]. PMID 22345606.
- phosphatidylcholine (1-16:0, 2-18:1) + H2O => 1-acylglycerophosphocholine (16:0) + oleate + H+ in the endoplasmic reticulum membrane. PC phospholipase B (1-16:0, 2-18:1), ER membrane, encoded by NTE1 [YML059C]. PMID 22345606.
- phosphatidylcholine (1-16:0, 2-18:1) => 0.7 phosphatidylcholine in the endoplasmic reticulum membrane. isa phosphatidylcholine for PC (1-16:0, 2-18:1), no gene assigned.
- phosphatidylethanolamine (1-16:0, 2-18:1) => 0.684211 phosphatidylethanolamine in the endoplasmic reticulum membrane. isa phosphatidylethanolamine for PE (1-16:0, 2-18:1), no gene assigned.
- diglyceride (1-16:0, 2-18:1) + CDP-choline => CMP + H+ + phosphatidylcholine (1-16:0, 2-18:1) in the endoplasmic reticulum membrane. cholinephosphotransferase (1-16:0, 2-18:1), ER membrane, encoded by EPT1 [YHR123W] or CPT1 [YNL130C]. PMID 22345606.
- palmitoyl-CoA + dihydroxyacetone phosphate => acylglycerone phosphate (16:0) + coenzyme A in the endoplasmic reticulum membrane. dihydroxyacetone phosphate acyltransferase (16:0), ER membrane, encoded by SCT1 [YBL011W] or GPT2 [YKR067W]. PMID 22345606.
- acylglycerone phosphate (16:0) + NADPH + H+ => NADP(+) + 1-acyl-sn-glycerol 3-phosphate (16:0) in the endoplasmic reticulum membrane. acyl dhap reductase (16:0), ER membrane, encoded by AYR1 [YIL124W]. PMID 22345606.
- diglyceride (1-18:0, 2-18:1) + palmitoyl-CoA => coenzyme A + triglyceride (1-18:0, 2-18:1, 3-16:0) in the endoplasmic reticulum membrane. diacylglycerol acyltransferase (1-18:0, 2-18:1, 3-16:0), ER membrane, encoded by ARE1 [YCR048W] or ARE2 [YNR019W] or DGA1 [YOR245C]. PMID 22345606.
- triglyceride (1-18:0, 2-18:1, 3-16:0) => 0.679012 triglyceride in the endoplasmic reticulum membrane. isa triglyceride for TAG (1-18:0, 2-18:1, 3-16:0), no gene assigned.
- diglyceride (1-18:1, 2-18:1) + palmitoyl-CoA => coenzyme A + triglyceride (1-18:1, 2-18:1, 3-16:0) in the endoplasmic reticulum membrane. diacylglycerol acyltransferase (1-18:1, 2-18:1, 3-16:0), ER membrane, encoded by ARE1 [YCR048W] or ARE2 [YNR019W] or DGA1 [YOR245C]. PMID 22345606.
- triglyceride (1-18:1, 2-18:1, 3-16:0) => 0.679012 triglyceride in the endoplasmic reticulum membrane. isa triglyceride for TAG (1-18:1, 2-18:1, 3-16:0), no gene assigned.
- phosphatidylcholine (1-16:0, 2-16:1) => 0.666667 phosphatidylcholine in the endoplasmic reticulum membrane. isa phosphatidylcholine for PC (1-16:0, 2-16:1), no gene assigned.
- phosphatidylethanolamine (1-16:0, 2-16:1) => 0.649123 phosphatidylethanolamine in the endoplasmic reticulum membrane. isa phosphatidylethanolamine for PE (1-16:0, 2-16:1), no gene assigned.
- diglyceride (1-16:0, 2-16:1) + CDP-choline => CMP + H+ + phosphatidylcholine (1-16:0, 2-16:1) in the endoplasmic reticulum membrane. cholinephosphotransferase (1-16:0, 2-16:1), ER membrane, encoded by EPT1 [YHR123W] or CPT1 [YNL130C]. PMID 22345606.
- phosphatidylcholine (1-18:0, 2-16:1) => 0.7 phosphatidylcholine in the endoplasmic reticulum membrane. isa phosphatidylcholine for PC (1-18:0, 2-16:1), no gene assigned.
- phosphatidylethanolamine (1-18:0, 2-16:1) => 0.684211 phosphatidylethanolamine in the endoplasmic reticulum membrane. isa phosphatidylethanolamine for PE (1-18:0, 2-16:1), no gene assigned.
- diglyceride (1-18:0, 2-16:1) + CDP-choline => CMP + H+ + phosphatidylcholine (1-18:0, 2-16:1) in the endoplasmic reticulum membrane. cholinephosphotransferase (1-18:0, 2-16:1), ER membrane, encoded by EPT1 [YHR123W] or CPT1 [YNL130C]. PMID 22345606.
- 1-acyl-sn-glycerol 3-phosphate (18:0) + oleoyl-CoA => coenzyme A + phosphatidate (1-18:0, 2-18:1) in the endoplasmic reticulum membrane. 1-acyl-sn-glycerol-3-phosphate acyltransferase (1-18:0, 2-18:1), ER membrane, encoded by SLC1 [YDL052C] or ALE1 [YOR175C]. PMID 22345606.
- phosphatidate (1-18:0, 2-18:1) + H2O => phosphate + diglyceride (1-18:0, 2-18:1) in the endoplasmic reticulum membrane. PA phosphatase (1-18:0, 2-18:1), ER membrane, encoded by PAH1 [YMR165C]. PMID 22345606.
- diglyceride (1-18:0, 2-18:1) + stearoyl-CoA => coenzyme A + triglyceride (1-18:0, 2-18:1, 3-18:0) in the endoplasmic reticulum membrane. diacylglycerol acyltransferase (1-18:0, 2-18:1, 3-18:0), ER membrane, encoded by ARE1 [YCR048W] or ARE2 [YNR019W] or DGA1 [YOR245C]. PMID 22345606.
- triglyceride (1-18:0, 2-18:1, 3-18:0) => 0.703704 triglyceride in the endoplasmic reticulum membrane. isa triglyceride for TAG (1-18:0, 2-18:1, 3-18:0), no gene assigned.
- diglyceride (1-18:0, 2-18:1) + oleoyl-CoA => coenzyme A + triglyceride (1-18:0, 2-18:1, 3-18:1) in the endoplasmic reticulum membrane. diacylglycerol acyltransferase (1-18:0, 2-18:1, 3-18:1), ER membrane, encoded by ARE1 [YCR048W] or ARE2 [YNR019W] or DGA1 [YOR245C]. PMID 22345606.
- CTP + diglyceride (1-18:0, 2-18:1) => CDP + H+ + phosphatidate (1-18:0, 2-18:1) in the endoplasmic reticulum membrane. DAG kinase (1-18:0, 2-18:1), ER membrane, encoded by DGK1 [YOR311C]. PMID 22345606.
- phosphatidate (1-18:0, 2-18:1) + CTP + H+ <=> diphosphate + CDP-diacylglycerol (1-18:0, 2-18:1) in the endoplasmic reticulum membrane. CDP-diacylglycerol synthase (1-18:0, 2-18:1), ER membrane, encoded by CDS1 [YBR029C]. PMID 22345606.
- CDP-diacylglycerol (1-18:0, 2-18:1) + L-serine => CMP + H+ + phosphatidyl-L-serine (1-18:0, 2-18:1) in the endoplasmic reticulum membrane. PS synthase (1-18:0, 2-18:1), ER membrane, encoded by CHO1 [YER026C]. PMID 22345606.
- phosphatidyl-L-serine (1-18:0, 2-18:1) => 0.724138 phosphatidyl-L-serine in the endoplasmic reticulum membrane. isa phosphatidyl-L-serine for PS (1-18:0, 2-18:1), no gene assigned.
- CDP-diacylglycerol (1-18:0, 2-18:1) + myo-inositol => CMP + H+ + 1-phosphatidyl-1D-myo-inositol (1-18:0, 2-18:1) in the endoplasmic reticulum membrane. PI synthase (1-18:0, 2-18:1), ER membrane, encoded by PIS1 [YPR113W]. PMID 22345606.
- sn-2-acyl-1-lysophosphatidylinositol (18:1) + stearoyl-CoA <=> coenzyme A + 1-phosphatidyl-1D-myo-inositol (1-18:0, 2-18:1) in the endoplasmic reticulum membrane. lysoPI acyltransferase (1-18:0, 2-18:1), ER membrane, encoded by CST26 [YBR042C]. PMID 22345606.
- diglyceride (1-18:0, 2-18:1) + CDP-ethanolamine => CMP + H+ + phosphatidylethanolamine (1-18:0, 2-18:1) in the endoplasmic reticulum membrane. ethanolaminephosphotransferase (1-18:0, 2-18:1), ER membrane, encoded by EPT1 [YHR123W]. PMID 22345606.
- phosphatidylethanolamine (1-18:0, 2-18:1) + S-adenosyl-L-methionine => H+ + S-adenosyl-L-homocysteine + phosphatidyl-N-methylethanolamine (1-18:0, 2-18:1) in the endoplasmic reticulum membrane. PE methyltransferase (1-18:0, 2-18:1), ER membrane, encoded by CHO2 [YGR157W] or OPI3 [YJR073C]. PMID 22345606.
- phosphatidyl-N-methylethanolamine (1-18:0, 2-18:1) + S-adenosyl-L-methionine => H+ + S-adenosyl-L-homocysteine + phosphatidyl-N,N-dimethylethanolamine (1-18:0, 2-18:1) in the endoplasmic reticulum membrane. phosphatidyl-N-methylethanolamine methyltransferase (1-18:0, 2-18:1), ER membrane, encoded by OPI3 [YJR073C]. PMID 22345606.
- phosphatidyl-N,N-dimethylethanolamine (1-18:0, 2-18:1) + S-adenosyl-L-methionine => H+ + S-adenosyl-L-homocysteine + phosphatidylcholine (1-18:0, 2-18:1) in the endoplasmic reticulum membrane. phosphatidyl-N,N-dimethylethanolamine methyltransferase (1-18:0, 2-18:1), ER membrane, encoded by OPI3 [YJR073C]. PMID 22345606.
- phosphatidylcholine (1-18:0, 2-18:1) + H2O => 1-acylglycerophosphocholine (18:0) + oleate + H+ in the endoplasmic reticulum membrane. PC phospholipase B (1-18:0, 2-18:1), ER membrane, encoded by NTE1 [YML059C]. PMID 22345606.
- phosphatidylcholine (1-18:0, 2-18:1) => 0.733333 phosphatidylcholine in the endoplasmic reticulum membrane. isa phosphatidylcholine for PC (1-18:0, 2-18:1), no gene assigned.
- phosphatidylethanolamine (1-18:0, 2-18:1) => 0.719298 phosphatidylethanolamine in the endoplasmic reticulum membrane. isa phosphatidylethanolamine for PE (1-18:0, 2-18:1), no gene assigned.
- diglyceride (1-18:0, 2-18:1) + CDP-choline => CMP + H+ + phosphatidylcholine (1-18:0, 2-18:1) in the endoplasmic reticulum membrane. cholinephosphotransferase (1-18:0, 2-18:1), ER membrane, encoded by EPT1 [YHR123W] or CPT1 [YNL130C]. PMID 22345606.
- stearoyl-CoA + dihydroxyacetone phosphate => acylglycerone phosphate (18:0) + coenzyme A in the endoplasmic reticulum membrane. dihydroxyacetone phosphate acyltransferase (18:0), ER membrane, encoded by GPT2 [YKR067W]. PMID 22345606.
- acylglycerone phosphate (18:0) + NADPH + H+ => NADP(+) + 1-acyl-sn-glycerol 3-phosphate (18:0) in the endoplasmic reticulum membrane. acyl dhap reductase (18:0), ER membrane, encoded by AYR1 [YIL124W]. PMID 22345606.
- diglyceride (1-18:1, 2-16:1) + stearoyl-CoA => coenzyme A + triglyceride (1-18:1, 2-16:1, 3-18:0) in the endoplasmic reticulum membrane. diacylglycerol acyltransferase (1-18:1, 2-16:1, 3-18:0), ER membrane, encoded by ARE1 [YCR048W] or ARE2 [YNR019W] or DGA1 [YOR245C]. PMID 22345606.
- triglyceride (1-18:1, 2-16:1, 3-18:0) => 0.679012 triglyceride in the endoplasmic reticulum membrane. isa triglyceride for TAG (1-18:1, 2-16:1, 3-18:0), no gene assigned.
- diglyceride (1-18:1, 2-18:1) + stearoyl-CoA => coenzyme A + triglyceride (1-18:1, 2-18:1, 3-18:0) in the endoplasmic reticulum membrane. diacylglycerol acyltransferase (1-18:1, 2-18:1, 3-18:0), ER membrane, encoded by ARE1 [YCR048W] or ARE2 [YNR019W] or DGA1 [YOR245C]. PMID 22345606.
- triglyceride (1-18:1, 2-18:1, 3-18:0) => 0.703704 triglyceride in the endoplasmic reticulum membrane. isa triglyceride for TAG (1-18:1, 2-18:1, 3-18:0), no gene assigned.
- 1-acylglycerophosphocholine (18:1) + H2O => sn-glycero-3-phosphocholine + oleate + H+ in the endoplasmic reticulum membrane. LPC phospholipase B (18:1), ER membrane, encoded by NTE1 [YML059C]. PMID 22345606.
- diglyceride (1-18:1, 2-16:1) + oleoyl-CoA => coenzyme A + triglyceride (1-18:1, 2-16:1, 3-18:1) in the endoplasmic reticulum membrane. diacylglycerol acyltransferase (1-18:1, 2-16:1, 3-18:1), ER membrane, encoded by ARE1 [YCR048W] or ARE2 [YNR019W] or DGA1 [YOR245C]. PMID 22345606.
- CTP + diglyceride (1-18:1, 2-16:1) => CDP + H+ + phosphatidate (1-18:1, 2-16:1) in the endoplasmic reticulum membrane. DAG kinase (1-18:1, 2-16:1), ER membrane, encoded by DGK1 [YOR311C]. PMID 22345606.
- phosphatidate (1-18:1, 2-16:1) + CTP + H+ <=> diphosphate + CDP-diacylglycerol (1-18:1, 2-16:1) in the endoplasmic reticulum membrane. CDP-diacylglycerol synthase (1-18:1, 2-16:1), ER membrane, encoded by CDS1 [YBR029C]. PMID 22345606.
- CDP-diacylglycerol (1-18:1, 2-16:1) + L-serine => CMP + H+ + phosphatidyl-L-serine (1-18:1, 2-16:1) in the endoplasmic reticulum membrane. PS synthase (1-18:1, 2-16:1), ER membrane, encoded by CHO1 [YER026C]. PMID 22345606.
- phosphatidyl-L-serine (1-18:1, 2-16:1) => 0.689655 phosphatidyl-L-serine in the endoplasmic reticulum membrane. isa phosphatidyl-L-serine for PS (1-18:1, 2-16:1), no gene assigned.
- CDP-diacylglycerol (1-18:1, 2-16:1) + myo-inositol => CMP + H+ + 1-phosphatidyl-1D-myo-inositol (1-18:1, 2-16:1) in the endoplasmic reticulum membrane. PI synthase (1-18:1, 2-16:1), ER membrane, encoded by PIS1 [YPR113W]. PMID 22345606.
- diglyceride (1-18:1, 2-16:1) + CDP-ethanolamine => CMP + H+ + phosphatidylethanolamine (1-18:1, 2-16:1) in the endoplasmic reticulum membrane. ethanolaminephosphotransferase (1-18:1, 2-16:1), ER membrane, encoded by EPT1 [YHR123W]. PMID 22345606.
- phosphatidylethanolamine (1-18:1, 2-16:1) + S-adenosyl-L-methionine => H+ + S-adenosyl-L-homocysteine + phosphatidyl-N-methylethanolamine (1-18:1, 2-16:1) in the endoplasmic reticulum membrane. PE methyltransferase (1-18:1, 2-16:1), ER membrane, encoded by CHO2 [YGR157W] or OPI3 [YJR073C]. PMID 22345606.
- phosphatidyl-N-methylethanolamine (1-18:1, 2-16:1) + S-adenosyl-L-methionine => H+ + S-adenosyl-L-homocysteine + phosphatidyl-N,N-dimethylethanolamine (1-18:1, 2-16:1) in the endoplasmic reticulum membrane. phosphatidyl-N-methylethanolamine methyltransferase (1-18:1, 2-16:1), ER membrane, encoded by OPI3 [YJR073C]. PMID 22345606.
- phosphatidyl-N,N-dimethylethanolamine (1-18:1, 2-16:1) + S-adenosyl-L-methionine => H+ + S-adenosyl-L-homocysteine + phosphatidylcholine (1-18:1, 2-16:1) in the endoplasmic reticulum membrane. phosphatidyl-N,N-dimethylethanolamine methyltransferase (1-18:1, 2-16:1), ER membrane, encoded by OPI3 [YJR073C]. PMID 22345606.
- phosphatidylcholine (1-18:1, 2-16:1) + H2O => 1-acylglycerophosphocholine (18:1) + palmitoleate + H+ in the endoplasmic reticulum membrane. PC phospholipase B (1-18:1, 2-16:1), ER membrane, encoded by NTE1 [YML059C]. PMID 22345606.
- phosphatidylcholine (1-18:1, 2-16:1) => 0.7 phosphatidylcholine in the endoplasmic reticulum membrane. isa phosphatidylcholine for PC (1-18:1, 2-16:1), no gene assigned.
- phosphatidylethanolamine (1-18:1, 2-16:1) => 0.684211 phosphatidylethanolamine in the endoplasmic reticulum membrane. isa phosphatidylethanolamine for PE (1-18:1, 2-16:1), no gene assigned.
- diglyceride (1-18:1, 2-16:1) + CDP-choline => CMP + H+ + phosphatidylcholine (1-18:1, 2-16:1) in the endoplasmic reticulum membrane. cholinephosphotransferase (1-18:1, 2-16:1), ER membrane, encoded by EPT1 [YHR123W] or CPT1 [YNL130C]. PMID 22345606.
- 1-acyl-sn-glycerol 3-phosphate (18:1) + oleoyl-CoA => coenzyme A + phosphatidate (1-18:1, 2-18:1) in the endoplasmic reticulum membrane. 1-acyl-sn-glycerol-3-phosphate acyltransferase (1-18:1, 2-18:1), ER membrane, encoded by SLC1 [YDL052C] or ALE1 [YOR175C]. PMID 22345606.
- phosphatidate (1-18:1, 2-18:1) + H2O => phosphate + diglyceride (1-18:1, 2-18:1) in the endoplasmic reticulum membrane. PA phosphatase (1-18:1, 2-18:1), ER membrane, encoded by PAH1 [YMR165C]. PMID 22345606.
- diglyceride (1-18:1, 2-18:1) + oleoyl-CoA => coenzyme A + triglyceride (1-18:1, 2-18:1, 3-18:1) in the endoplasmic reticulum membrane. diacylglycerol acyltransferase (1-18:1, 2-18:1, 3-18:1), ER membrane, encoded by ARE1 [YCR048W] or ARE2 [YNR019W] or DGA1 [YOR245C]. PMID 22345606.
- CTP + diglyceride (1-18:1, 2-18:1) => CDP + H+ + phosphatidate (1-18:1, 2-18:1) in the endoplasmic reticulum membrane. DAG kinase (1-18:1, 2-18:1), ER membrane, encoded by DGK1 [YOR311C]. PMID 22345606.
- phosphatidate (1-18:1, 2-18:1) + CTP + H+ <=> diphosphate + CDP-diacylglycerol (1-18:1, 2-18:1) in the endoplasmic reticulum membrane. CDP-diacylglycerol synthase (1-18:1, 2-18:1), ER membrane, encoded by CDS1 [YBR029C]. PMID 22345606.
- CDP-diacylglycerol (1-18:1, 2-18:1) + L-serine => CMP + H+ + phosphatidyl-L-serine (1-18:1, 2-18:1) in the endoplasmic reticulum membrane. PS synthase (1-18:1, 2-18:1), ER membrane, encoded by CHO1 [YER026C]. PMID 22345606.
- phosphatidyl-L-serine (1-18:1, 2-18:1) => 0.724138 phosphatidyl-L-serine in the endoplasmic reticulum membrane. isa phosphatidyl-L-serine for PS (1-18:1, 2-18:1), no gene assigned.
- CDP-diacylglycerol (1-18:1, 2-18:1) + myo-inositol => CMP + H+ + 1-phosphatidyl-1D-myo-inositol (1-18:1, 2-18:1) in the endoplasmic reticulum membrane. PI synthase (1-18:1, 2-18:1), ER membrane, encoded by PIS1 [YPR113W]. PMID 22345606.
- diglyceride (1-18:1, 2-18:1) + CDP-ethanolamine => CMP + H+ + phosphatidylethanolamine (1-18:1, 2-18:1) in the endoplasmic reticulum membrane. ethanolaminephosphotransferase (1-18:1, 2-18:1), ER membrane, encoded by EPT1 [YHR123W]. PMID 22345606.
- phosphatidylethanolamine (1-18:1, 2-18:1) + S-adenosyl-L-methionine => H+ + S-adenosyl-L-homocysteine + phosphatidyl-N-methylethanolamine (1-18:1, 2-18:1) in the endoplasmic reticulum membrane. PE methyltransferase (1-18:1, 2-18:1), ER membrane, encoded by CHO2 [YGR157W] or OPI3 [YJR073C]. PMID 22345606.
- phosphatidyl-N-methylethanolamine (1-18:1, 2-18:1) + S-adenosyl-L-methionine => H+ + S-adenosyl-L-homocysteine + phosphatidyl-N,N-dimethylethanolamine (1-18:1, 2-18:1) in the endoplasmic reticulum membrane. phosphatidyl-N-methylethanolamine methyltransferase (1-18:1, 2-18:1), ER membrane, encoded by OPI3 [YJR073C]. PMID 22345606.
- phosphatidyl-N,N-dimethylethanolamine (1-18:1, 2-18:1) + S-adenosyl-L-methionine => H+ + S-adenosyl-L-homocysteine + phosphatidylcholine (1-18:1, 2-18:1) in the endoplasmic reticulum membrane. phosphatidyl-N,N-dimethylethanolamine methyltransferase (1-18:1, 2-18:1), ER membrane, encoded by OPI3 [YJR073C]. PMID 22345606.
- phosphatidylcholine (1-18:1, 2-18:1) + H2O => 1-acylglycerophosphocholine (18:1) + oleate + H+ in the endoplasmic reticulum membrane. PC phospholipase B (1-18:1, 2-18:1), ER membrane, encoded by NTE1 [YML059C]. PMID 22345606.
- phosphatidylcholine (1-18:1, 2-18:1) => 0.733333 phosphatidylcholine in the endoplasmic reticulum membrane. isa phosphatidylcholine for PC (1-18:1, 2-18:1), no gene assigned.
- phosphatidylethanolamine (1-18:1, 2-18:1) => 0.719298 phosphatidylethanolamine in the endoplasmic reticulum membrane. isa phosphatidylethanolamine for PE (1-18:1, 2-18:1), no gene assigned.
- diglyceride (1-18:1, 2-18:1) + CDP-choline => CMP + H+ + phosphatidylcholine (1-18:1, 2-18:1) in the endoplasmic reticulum membrane. cholinephosphotransferase (1-18:1, 2-18:1), ER membrane, encoded by EPT1 [YHR123W] or CPT1 [YNL130C]. PMID 22345606.
- oleoyl-CoA + dihydroxyacetone phosphate => acylglycerone phosphate (18:1) + coenzyme A in the endoplasmic reticulum membrane. dihydroxyacetone phosphate acyltransferase (18:1), ER membrane, encoded by GPT2 [YKR067W]. PMID 22345606.
- acylglycerone phosphate (18:1) + NADPH + H+ => NADP(+) + 1-acyl-sn-glycerol 3-phosphate (18:1) in the endoplasmic reticulum membrane. acyl dhap reductase (18:1), ER membrane, encoded by AYR1 [YIL124W]. PMID 22345606.
- ATP + coenzyme A + myristate <=> AMP + diphosphate + myristoyl-CoA in the endoplasmic reticulum membrane. fatty-acid--CoA ligase (tetradecanoate), ER membrane, encoded by FAA4 [YMR246W] or FAA1 [YOR317W]. PMID 22345606.
- ATP + coenzyme A + laurate <=> AMP + diphosphate + lauroyl-CoA in the lipid particle. fatty-acid--CoA ligase (dodecanoate), lipid particle, encoded by FAA1 [YOR317W]. PMID 22345606.
- ATP + coenzyme A + myristate <=> AMP + diphosphate + myristoyl-CoA in the lipid particle. fatty-acid--CoA ligase (tetradecanoate), lipid particle, encoded by FAA4 [YMR246W] or FAA1 [YOR317W]. PMID 22345606.
- ATP + coenzyme A + arachidate <=> AMP + diphosphate + icosanoyl-CoA in the cell envelope. fatty-acid--CoA ligase (arachidate), cell envelope, encoded by FAA3 [YIL009W]. PMID 22345606.
- ATP + coenzyme A + behenate <=> AMP + diphosphate + docosanoyl-CoA in the cell envelope. fatty-acid--CoA ligase (behenate), cell envelope, encoded by FAA3 [YIL009W]. PMID 22345606.
- ATP + coenzyme A + lignoceric acid <=> AMP + diphosphate + tetracosanoyl-CoA in the cell envelope. fatty-acid--CoA ligase (lignoceric acid), cell envelope, encoded by FAA3 [YIL009W]. PMID 22345606.
- ATP + coenzyme A + cerotic acid <=> AMP + diphosphate + hexacosanoyl-CoA in the cell envelope. fatty-acid--CoA ligase (cerotic acid), cell envelope, encoded by FAA3 [YIL009W]. PMID 22345606.
- ATP + coenzyme A + behenate <=> AMP + diphosphate + docosanoyl-CoA in the lipid particle. fatty-acid--CoA ligase (behenate), lipid particle, encoded by FAT1 [YBR041W]. PMID 22345606.
- ATP + coenzyme A + lignoceric acid <=> AMP + diphosphate + tetracosanoyl-CoA in the lipid particle. fatty-acid--CoA ligase (lignoceric acid), lipid particle, encoded by FAT1 [YBR041W]. PMID 22345606.
- ATP + coenzyme A + cerotic acid <=> AMP + diphosphate + hexacosanoyl-CoA in the lipid particle. fatty-acid--CoA ligase (cerotic acid), lipid particle, encoded by FAT1 [YBR041W]. PMID 22345606.
- cis-aconitate + H2O <=> isocitrate in the cytoplasm. cis-aconitate(3-) to isocitrate, encoded by ACO1 [YLR304C]. PMID 15975908.
- phosphatidate (1-16:0, 2-16:1) + CTP + H+ <=> diphosphate + CDP-diacylglycerol (1-16:0, 2-16:1) in the mitochondrial membrane. CDP-diacylglycerol synthase (1-16:0, 2-16:1), mitochondrial membrane, encoded by CDS1 [YBR029C]. PMID 22345606.
- CDP-diacylglycerol (1-16:0, 2-16:1) + glycerol 3-phosphate => CMP + H+ + 3-(3-sn-phosphatidyl)-sn-glycerol 1-phosphate (1-16:0, 2-16:1) in the mitochondrial membrane. phosphatidylglycerolphosphate synthase (1-16:0, 2-16:1), mitochondrial membrane, encoded by PGS1 [YCL004W]. PMID 22345606.
- 3-(3-sn-phosphatidyl)-sn-glycerol 1-phosphate (1-16:0, 2-16:1) + H2O => phosphatidylglycerol (1-16:0, 2-16:1) + phosphate in the mitochondrial membrane. PGP phosphatase (1-16:0, 2-16:1), mitochondrial membrane, encoded by GEP4 [YHR100C]. PMID 22345606.
- CDP-diacylglycerol (1-16:0, 2-16:1) + phosphatidylglycerol (1-16:0, 2-16:1) => CMP + H+ + cardiolipin (1-16:0, 2-16:1, 3-16:0, 4-16:1) in the mitochondrial membrane. CL synthase (1-16:0, 2-16:1, 3-16:0, 4-16:1), mitochondrial membrane, encoded by CRD1 [YDL142C]. PMID 22345606.
- cardiolipin (1-16:0, 2-16:1, 3-16:0, 4-16:1) + H2O => monolysocardiolipin (2-16:1, 3-16:0, 4-16:1) + palmitate + H+ in the mitochondrial membrane. CL (1-16:0, 2-16:1, 3-16:0, 4-16:1) phospholipase (1-position), mitochondrial membrane, encoded by CLD1 [YGR110W]. PMID 22345606.
- monolysocardiolipin (2-16:1, 3-16:0, 4-16:1) + phosphatidylcholine (1-16:0, 2-16:1) <=> cardiolipin (1-16:1, 2-16:1, 3-16:0, 4-16:1) + 1-acylglycerophosphocholine (16:0) in the mitochondrial membrane. MLCL (2-16:1, 3-16:0, 4-16:1):PC (1-16:0, 2-16:1) acyltransferase, mitochondrial membrane, encoded by TAZ1 [YPR140W]. PMID 22345606.
- cardiolipin (1-16:1, 2-16:1, 3-16:0, 4-16:1) + H2O => monolysocardiolipin (1-16:1, 2-16:1, 4-16:1) + palmitate + H+ in the mitochondrial membrane. CL (1-16:1, 2-16:1, 3-16:0, 4-16:1) phospholipase (3-position), mitochondrial membrane, encoded by CLD1 [YGR110W]. PMID 22345606.
- monolysocardiolipin (1-16:1, 2-16:1, 4-16:1) + phosphatidylcholine (1-16:0, 2-16:1) <=> cardiolipin (1-16:1, 2-16:1, 3-16:1, 4-16:1) + 1-acylglycerophosphocholine (16:0) in the mitochondrial membrane. MLCL (1-16:1, 2-16:1, 4-16:1):PC (1-16:0, 2-16:1) acyltransferase, mitochondrial membrane, encoded by TAZ1 [YPR140W]. PMID 22345606.
- monolysocardiolipin (2-16:1, 3-16:1, 4-16:1) + phosphatidylcholine (1-16:0, 2-16:1) <=> cardiolipin (1-16:1, 2-16:1, 3-16:1, 4-16:1) + 1-acylglycerophosphocholine (16:0) in the mitochondrial membrane. MLCL (2-16:1, 3-16:1, 4-16:1):PC (1-16:0, 2-16:1) acyltransferase, mitochondrial membrane, encoded by TAZ1 [YPR140W]. PMID 22345606.
- monolysocardiolipin (2-16:1, 3-16:1, 4-16:1) + phosphatidylcholine (1-16:1, 2-16:1) <=> cardiolipin (1-16:1, 2-16:1, 3-16:1, 4-16:1) + 1-acylglycerophosphocholine (16:1) in the mitochondrial membrane. MLCL (2-16:1, 3-16:1, 4-16:1):PC (1-16:1, 2-16:1) acyltransferase, mitochondrial membrane, encoded by TAZ1 [YPR140W]. PMID 22345606.
- monolysocardiolipin (2-16:1, 3-16:1, 4-16:1) + phosphatidylcholine (1-18:0, 2-16:1) <=> cardiolipin (1-16:1, 2-16:1, 3-16:1, 4-16:1) + 1-acylglycerophosphocholine (18:0) in the mitochondrial membrane. MLCL (2-16:1, 3-16:1, 4-16:1):PC (1-18:0, 2-16:1) acyltransferase, mitochondrial membrane, encoded by TAZ1 [YPR140W]. PMID 22345606.
- monolysocardiolipin (2-16:1, 3-16:1, 4-16:1) + phosphatidylcholine (1-18:1, 2-16:1) <=> cardiolipin (1-16:1, 2-16:1, 3-16:1, 4-16:1) + 1-acylglycerophosphocholine (18:1) in the mitochondrial membrane. MLCL (2-16:1, 3-16:1, 4-16:1):PC (1-18:1, 2-16:1) acyltransferase, mitochondrial membrane, encoded by TAZ1 [YPR140W]. PMID 22345606.
- monolysocardiolipin (1-16:1, 2-16:1, 4-16:1) + phosphatidylcholine (1-16:1, 2-16:1) <=> cardiolipin (1-16:1, 2-16:1, 3-16:1, 4-16:1) + 1-acylglycerophosphocholine (16:1) in the mitochondrial membrane. MLCL (1-16:1, 2-16:1, 4-16:1):PC (1-16:1, 2-16:1) acyltransferase, mitochondrial membrane, encoded by TAZ1 [YPR140W]. PMID 22345606.
- monolysocardiolipin (1-16:1, 2-16:1, 4-16:1) + phosphatidylcholine (1-18:0, 2-16:1) <=> cardiolipin (1-16:1, 2-16:1, 3-16:1, 4-16:1) + 1-acylglycerophosphocholine (18:0) in the mitochondrial membrane. MLCL (1-16:1, 2-16:1, 4-16:1):PC (1-18:0, 2-16:1) acyltransferase, mitochondrial membrane, encoded by TAZ1 [YPR140W]. PMID 22345606.
- monolysocardiolipin (1-16:1, 2-16:1, 4-16:1) + phosphatidylcholine (1-18:1, 2-16:1) <=> cardiolipin (1-16:1, 2-16:1, 3-16:1, 4-16:1) + 1-acylglycerophosphocholine (18:1) in the mitochondrial membrane. MLCL (1-16:1, 2-16:1, 4-16:1):PC (1-18:1, 2-16:1) acyltransferase, mitochondrial membrane, encoded by TAZ1 [YPR140W]. PMID 22345606.
- monolysocardiolipin (2-16:1, 3-16:0, 4-16:1) + phosphatidylcholine (1-18:1, 2-16:1) <=> cardiolipin (1-16:1, 2-16:1, 3-16:0, 4-16:1) + 1-acylglycerophosphocholine (18:1) in the mitochondrial membrane. MLCL (2-16:1, 3-16:0, 4-16:1):PC (1-18:1, 2-16:1) acyltransferase, mitochondrial membrane, encoded by TAZ1 [YPR140W]. PMID 22345606.
- monolysocardiolipin (2-16:1, 3-16:0, 4-16:1) + phosphatidylcholine (1-16:1, 2-16:1) <=> cardiolipin (1-16:1, 2-16:1, 3-16:0, 4-16:1) + 1-acylglycerophosphocholine (16:1) in the mitochondrial membrane. MLCL (2-16:1, 3-16:0, 4-16:1):PC (1-16:1, 2-16:1) acyltransferase, mitochondrial membrane, encoded by TAZ1 [YPR140W]. PMID 22345606.
- monolysocardiolipin (2-16:1, 3-16:0, 4-16:1) + phosphatidylcholine (1-18:0, 2-16:1) <=> cardiolipin (1-16:1, 2-16:1, 3-16:0, 4-16:1) + 1-acylglycerophosphocholine (18:0) in the mitochondrial membrane. MLCL (2-16:1, 3-16:0, 4-16:1):PC (1-18:0, 2-16:1) acyltransferase, mitochondrial membrane, encoded by TAZ1 [YPR140W]. PMID 22345606.
- monolysocardiolipin (2-16:1, 3-16:0, 4-16:1) + phosphatidylcholine (1-18:0, 2-18:1) <=> cardiolipin (1-18:1, 2-16:1, 3-16:0, 4-16:1) + 1-acylglycerophosphocholine (18:0) in the mitochondrial membrane. MLCL (2-16:1, 3-16:0, 4-16:1):PC (1-18:0, 2-18:1) acyltransferase, mitochondrial membrane, encoded by TAZ1 [YPR140W]. PMID 22345606.
- cardiolipin (1-18:1, 2-16:1, 3-16:0, 4-16:1) + H2O => monolysocardiolipin (1-18:1, 2-16:1, 4-16:1) + palmitate + H+ in the mitochondrial membrane. CL (1-18:1, 2-16:1, 3-16:0, 4-16:1) phospholipase (3-position), mitochondrial membrane, encoded by CLD1 [YGR110W]. PMID 22345606.
- monolysocardiolipin (1-18:1, 2-16:1, 4-16:1) + phosphatidylcholine (1-16:0, 2-16:1) <=> cardiolipin (1-18:1, 2-16:1, 3-16:1, 4-16:1) + 1-acylglycerophosphocholine (16:0) in the mitochondrial membrane. MLCL (1-18:1, 2-16:1, 4-16:1):PC (1-16:0, 2-16:1) acyltransferase, mitochondrial membrane, encoded by TAZ1 [YPR140W]. PMID 22345606.
- monolysocardiolipin (2-16:1, 3-16:1, 4-16:1) + phosphatidylcholine (1-16:0, 2-18:1) <=> cardiolipin (1-18:1, 2-16:1, 3-16:1, 4-16:1) + 1-acylglycerophosphocholine (16:0) in the mitochondrial membrane. MLCL (2-16:1, 3-16:1, 4-16:1):PC (1-16:0, 2-18:1) acyltransferase, mitochondrial membrane, encoded by TAZ1 [YPR140W]. PMID 22345606.
- monolysocardiolipin (2-16:1, 3-16:1, 4-16:1) + phosphatidylcholine (1-16:1, 2-18:1) <=> cardiolipin (1-18:1, 2-16:1, 3-16:1, 4-16:1) + 1-acylglycerophosphocholine (16:1) in the mitochondrial membrane. MLCL (2-16:1, 3-16:1, 4-16:1):PC (1-16:1, 2-18:1) acyltransferase, mitochondrial membrane, encoded by TAZ1 [YPR140W]. PMID 22345606.
- monolysocardiolipin (2-16:1, 3-16:1, 4-16:1) + phosphatidylcholine (1-18:0, 2-18:1) <=> cardiolipin (1-18:1, 2-16:1, 3-16:1, 4-16:1) + 1-acylglycerophosphocholine (18:0) in the mitochondrial membrane. MLCL (2-16:1, 3-16:1, 4-16:1):PC (1-18:0, 2-18:1) acyltransferase, mitochondrial membrane, encoded by TAZ1 [YPR140W]. PMID 22345606.
- monolysocardiolipin (2-16:1, 3-16:1, 4-16:1) + phosphatidylcholine (1-18:1, 2-18:1) <=> cardiolipin (1-18:1, 2-16:1, 3-16:1, 4-16:1) + 1-acylglycerophosphocholine (18:1) in the mitochondrial membrane. MLCL (2-16:1, 3-16:1, 4-16:1):PC (1-18:1, 2-18:1) acyltransferase, mitochondrial membrane, encoded by TAZ1 [YPR140W]. PMID 22345606.
- monolysocardiolipin (1-18:1, 2-16:1, 4-16:1) + phosphatidylcholine (1-16:1, 2-16:1) <=> cardiolipin (1-18:1, 2-16:1, 3-16:1, 4-16:1) + 1-acylglycerophosphocholine (16:1) in the mitochondrial membrane. MLCL (1-18:1, 2-16:1, 4-16:1):PC (1-16:1, 2-16:1) acyltransferase, mitochondrial membrane, encoded by TAZ1 [YPR140W]. PMID 22345606.
- monolysocardiolipin (1-18:1, 2-16:1, 4-16:1) + phosphatidylcholine (1-18:0, 2-16:1) <=> cardiolipin (1-18:1, 2-16:1, 3-16:1, 4-16:1) + 1-acylglycerophosphocholine (18:0) in the mitochondrial membrane. MLCL (1-18:1, 2-16:1, 4-16:1):PC (1-18:0, 2-16:1) acyltransferase, mitochondrial membrane, encoded by TAZ1 [YPR140W]. PMID 22345606.
- monolysocardiolipin (1-18:1, 2-16:1, 4-16:1) + phosphatidylcholine (1-18:1, 2-16:1) <=> cardiolipin (1-18:1, 2-16:1, 3-16:1, 4-16:1) + 1-acylglycerophosphocholine (18:1) in the mitochondrial membrane. MLCL (1-18:1, 2-16:1, 4-16:1):PC (1-18:1, 2-16:1) acyltransferase, mitochondrial membrane, encoded by TAZ1 [YPR140W]. PMID 22345606.
- monolysocardiolipin (2-16:1, 3-16:0, 4-16:1) + phosphatidylcholine (1-18:1, 2-18:1) <=> cardiolipin (1-18:1, 2-16:1, 3-16:0, 4-16:1) + 1-acylglycerophosphocholine (18:1) in the mitochondrial membrane. MLCL (2-16:1, 3-16:0, 4-16:1):PC (1-18:1, 2-18:1) acyltransferase, mitochondrial membrane, encoded by TAZ1 [YPR140W]. PMID 22345606.
- monolysocardiolipin (2-16:1, 3-16:0, 4-16:1) + phosphatidylcholine (1-16:0, 2-18:1) <=> cardiolipin (1-18:1, 2-16:1, 3-16:0, 4-16:1) + 1-acylglycerophosphocholine (16:0) in the mitochondrial membrane. MLCL (2-16:1, 3-16:0, 4-16:1):PC (1-16:0, 2-18:1) acyltransferase, mitochondrial membrane, encoded by TAZ1 [YPR140W]. PMID 22345606.
- monolysocardiolipin (2-16:1, 3-16:0, 4-16:1) + phosphatidylcholine (1-16:1, 2-18:1) <=> cardiolipin (1-18:1, 2-16:1, 3-16:0, 4-16:1) + 1-acylglycerophosphocholine (16:1) in the mitochondrial membrane. MLCL (2-16:1, 3-16:0, 4-16:1):PC (1-16:1, 2-18:1) acyltransferase, mitochondrial membrane, encoded by TAZ1 [YPR140W]. PMID 22345606.
- monolysocardiolipin (2-16:1, 3-18:0, 4-16:1) + phosphatidylcholine (1-16:1, 2-16:1) <=> cardiolipin (1-16:1, 2-16:1, 3-18:0, 4-16:1) + 1-acylglycerophosphocholine (16:1) in the mitochondrial membrane. MLCL (2-16:1, 3-18:0, 4-16:1):PC (1-16:1, 2-16:1) acyltransferase, mitochondrial membrane, encoded by TAZ1 [YPR140W]. PMID 22345606.
- cardiolipin (1-16:1, 2-16:1, 3-18:0, 4-16:1) + H2O => monolysocardiolipin (1-16:1, 2-16:1, 4-16:1) + stearate + H+ in the mitochondrial membrane. CL (1-16:1, 2-16:1, 3-18:0, 4-16:1) phospholipase (3-position), mitochondrial membrane, encoded by CLD1 [YGR110W]. PMID 22345606.
- monolysocardiolipin (1-16:1, 2-16:1, 4-16:1) + phosphatidylcholine (1-16:0, 2-18:1) <=> cardiolipin (1-16:1, 2-16:1, 3-18:1, 4-16:1) + 1-acylglycerophosphocholine (16:0) in the mitochondrial membrane. MLCL (1-16:1, 2-16:1, 4-16:1):PC (1-16:0, 2-18:1) acyltransferase, mitochondrial membrane, encoded by TAZ1 [YPR140W]. PMID 22345606.
- monolysocardiolipin (2-16:1, 3-18:1, 4-16:1) + phosphatidylcholine (1-16:0, 2-16:1) <=> cardiolipin (1-16:1, 2-16:1, 3-18:1, 4-16:1) + 1-acylglycerophosphocholine (16:0) in the mitochondrial membrane. MLCL (2-16:1, 3-18:1, 4-16:1):PC (1-16:0, 2-16:1) acyltransferase, mitochondrial membrane, encoded by TAZ1 [YPR140W]. PMID 22345606.
- monolysocardiolipin (2-16:1, 3-18:1, 4-16:1) + phosphatidylcholine (1-16:1, 2-16:1) <=> cardiolipin (1-16:1, 2-16:1, 3-18:1, 4-16:1) + 1-acylglycerophosphocholine (16:1) in the mitochondrial membrane. MLCL (2-16:1, 3-18:1, 4-16:1):PC (1-16:1, 2-16:1) acyltransferase, mitochondrial membrane, encoded by TAZ1 [YPR140W]. PMID 22345606.
- monolysocardiolipin (2-16:1, 3-18:1, 4-16:1) + phosphatidylcholine (1-18:0, 2-16:1) <=> cardiolipin (1-16:1, 2-16:1, 3-18:1, 4-16:1) + 1-acylglycerophosphocholine (18:0) in the mitochondrial membrane. MLCL (2-16:1, 3-18:1, 4-16:1):PC (1-18:0, 2-16:1) acyltransferase, mitochondrial membrane, encoded by TAZ1 [YPR140W]. PMID 22345606.
- monolysocardiolipin (2-16:1, 3-18:1, 4-16:1) + phosphatidylcholine (1-18:1, 2-16:1) <=> cardiolipin (1-16:1, 2-16:1, 3-18:1, 4-16:1) + 1-acylglycerophosphocholine (18:1) in the mitochondrial membrane. MLCL (2-16:1, 3-18:1, 4-16:1):PC (1-18:1, 2-16:1) acyltransferase, mitochondrial membrane, encoded by TAZ1 [YPR140W]. PMID 22345606.